Fatty acid biosynthesis in Saccharomyces cerevisiae S288C
Subsystem of Model Exported from COBRA Toolbox (hongzhonglu/yeast_GEM_multi_omics_analysis), a genome-scale metabolic model of Saccharomyces cerevisiae S288C. It holds 17 reactions and 9 genes.

1. acetyl-CoA ACP transacylase
   acetyl-CoA + ACP1 <=> acetyl-ACP + CoA  (cytoplasm)
   Genes: ACP1 [YKL192C]

2. acetyl-CoA carboxylase, reaction
   acetyl-CoA + ATP + bicarbonate => ADP + H+ + malonyl-CoA + phosphate  (cytoplasm)
   Genes: BPL1 [YDL141W] and ACC1 [YNR016C]

3. fatty-acyl-CoA synthase (n-C16:0CoA)
   acetyl-CoA + 21 H+ + 7 malonyl-CoA + 14 NADPH => 7 CO2 + 7 CoA + 7 H2O + 14 NADP(+) + palmitoyl-CoA  (cytoplasm)
   Genes: FAS1 [YKL182W] and FAS2 [YPL231W]

4. fatty-acyl-CoA synthase (n-C18:0CoA)
   acetyl-CoA + 24 H+ + 8 malonyl-CoA + 16 NADPH => 8 CO2 + 8 CoA + 8 H2O + 16 NADP(+) + stearoyl-CoA  (cytoplasm)
   Genes: FAS1 [YKL182W] and FAS2 [YPL231W]

5. fatty-acid--CoA ligase (dodecanoate), ER membrane
   CoA + ATP + laurate <=> lauroyl-CoA + AMP + diphosphate  (cytoplasm)
   Genes: FAA1 [YOR317W]

6. fatty-acid--CoA ligase (tetradecanoate), ER membrane
   CoA + ATP + myristate <=> myristoyl-CoA + AMP + diphosphate  (cytoplasm)
   Genes: FAA4 [YMR246W] or FAA1 [YOR317W]

7. fatty-acid--CoA ligase (hexadecanoate), ER membrane
   CoA + ATP + palmitate <=> palmitoyl-CoA + AMP + diphosphate  (cytoplasm)
   Genes: FAA4 [YMR246W] or FAA1 [YOR317W]

8. fatty-acid--CoA ligase (hexadecenoate), ER membrane
   CoA + ATP + palmitoleate <=> palmitoleoyl-CoA(4-) + AMP + diphosphate  (cytoplasm)
   Genes: FAA4 [YMR246W] or FAA1 [YOR317W]

9. fatty-acid--CoA ligase (octadecanoate), ER membrane
   CoA + ATP + stearate <=> stearoyl-CoA + AMP + diphosphate  (cytoplasm)
   Genes: FAA4 [YMR246W] or FAA1 [YOR317W]

10. fatty-acid--CoA ligase (octadecenoate), ER membrane
   CoA + ATP + oleate <=> oleoyl-CoA + AMP + diphosphate  (cytoplasm)
   Genes: FAA4 [YMR246W] or FAA1 [YOR317W]

11. fatty-acid--CoA ligase (dodecanoate), lipid particle
   CoA + ATP + laurate <=> diphosphate + AMP + lauroyl-CoA  (cytoplasm)
   Genes: FAA1 [YOR317W]

12. fatty-acid--CoA ligase (tetradecanoate), lipid particle
   CoA + ATP + myristate <=> diphosphate + AMP + myristoyl-CoA  (cytoplasm)
   Genes: FAA4 [YMR246W] or FAA1 [YOR317W]

13. fatty-acid--CoA ligase (hexadecanoate), lipid particle
   CoA + ATP + palmitate <=> diphosphate + AMP + palmitoyl-CoA  (cytoplasm)
   Genes: FAA4 [YMR246W] or FAA1 [YOR317W]

14. fatty-acid--CoA ligase (hexadecenoate), lipid particle
   CoA + ATP + palmitoleate <=> diphosphate + AMP + palmitoleoyl-CoA(4-)  (cytoplasm)
   Genes: FAA4 [YMR246W] or FAA1 [YOR317W]

15. fatty-acid--CoA ligase (octadecanoate), lipid particle
   CoA + ATP + stearate <=> diphosphate + AMP + stearoyl-CoA  (cytoplasm)
   Genes: FAA4 [YMR246W] or FAA1 [YOR317W]

16. fatty-acid--CoA ligase (octadecenoate), lipid particle
   CoA + ATP + oleate <=> diphosphate + AMP + oleoyl-CoA  (cytoplasm)
   Genes: FAA4 [YMR246W] or FAA1 [YOR317W]

17. long-chain-fatty-acid---CoA ligase
   ATP + CoA + (9Z,12Z)-octadecadienoate => AMP + diphosphate + trans-2,cis-9-octadecadienoyl-CoA  (cytoplasm)
   Genes: FAA1 [YOR317W] or FAA2 [YER015W] or FAA4 [YMR246W] or FAA3 [YIL009W]
   Note: metabolites observed in metabolomics data (PR #156)